Glycolysis/gluconeogenesis in Moraxella catarrhalis 7169
Subsystem of AGORA2 Moraxella catarrhalis 7169, a genome-scale metabolic model of Moraxella catarrhalis 7169, version 2.01. It holds 22 reactions and 26 genes.
Reactions are grouped by the subsystem they have in other AGORA2 strains.

- Ethanol + NAD+ <=> Acetaldehyde + H+ + NADH in the cytoplasm. alcohol dehydrogenase (ethanol) (EC 1.1.1.1, 1.1.1.71), encoded by E9G_RS04000 or WP_003667935.1 or WP_003667935.1 or E9G_RS04000.
- Acetaldehyde + H2O + NAD+ => Acetate + 2 H+ + NADH in the cytoplasm. Aldehyde Dehydrogenase (Acetaldehyde, NAD) (EC 1.2.1.3, 1.2.1.5), encoded by WP_003659237.1 or E9G_RS03935 or E9G_RS03930.
- D-Glycerate 2-phosphate <=> H2O + Phosphoenolpyruvate in the cytoplasm. Enolase (EC 4.2.1.11), encoded by 857581.3.1684_3.peg.
- D-Fructose 1,6-bisphosphate <=> Dihydroxyacetone phosphate + Glyceraldehyde 3-phosphate in the cytoplasm. Fructose-Bisphosphate Aldolase (EC 4.1.2.13), encoded by 857581.3.1346_5.peg.
- Dihydroxyacetone phosphate <=> Glyceraldehyde 3-phosphate in the cytoplasm. Triose-Phosphate Isomerase (EC 5.3.1.1), encoded by 857581.3.1901_45.peg.
- Glyceraldehyde 3-phosphate + NAD+ + phosphate <=> 3-Phospho-D-glyceroyl phosphate + H+ + NADH in the cytoplasm. Glyceraldehyde-3-Phosphate Dehydrogenase (EC 1.2.1.12, 1.2.1.59), encoded by 857581.3.970_11.peg.
- 3-Phospho-D-glyceroyl phosphate <=> 2,3-bisphosphonato-D-glycerate(5-) + H+ in the cytoplasm. Diphosphoglyceromutase (EC 5.4.2.4), encoded by E9G_RS08360 or DQN50_RS08605.
- Glyceraldehyde 3-phosphate + NADP+ + phosphate <=> 3-Phospho-D-glyceroyl phosphate + H+ + NADPH in the cytoplasm. D-Glyceraldehyde-3-phosphate:NADP+ oxidoreductase(phosphorylating) (EC 1.2.1.13, 1.2.1.59), encoded by 857581.3.1585_15.peg.
- 3-Phospho-D-glycerate + ATP <=> 3-Phospho-D-glyceroyl phosphate + ADP in the cytoplasm. Phosphoglycerate Kinase (EC 2.7.2.3), encoded by 857581.3.1348_30.peg.
- D-Fructose 1,6-bisphosphate + H2O => D-Fructose 6-phosphate + phosphate in the cytoplasm. Fructose-Bisphosphatase (EC 3.1.3.11), encoded by 857581.3.709_8.peg.
- beta-D-glucose 6-phosphate <=> D-Fructose 6-phosphate in the cytoplasm. beta-D-Glucose 6-phosphate ketol-isomerase (EC 5.3.1.9), encoded by E9G_RS08495 or WP_003660428.1.
- D-Glucose 6-phosphate <=> D-Fructose 6-phosphate in the cytoplasm. Glucose-6-Phosphate Isomerase (EC 5.3.1.9), encoded by 857581.3.1869_27.peg.
- L-lactate + NAD+ <=> H+ + NADH + Pyruvate in the cytoplasm. L-Lactate Dehydrogenase (EC 1.1.1.27), encoded by E9G_RS05300 or E9G_RS05300.
- ATP + H2O + Pyruvate => AMP + 2 H+ + Phosphoenolpyruvate + phosphate in the cytoplasm. phosphoenolpyruvate synthase (EC 2.7.9.2), encoded by E9G_RS06470 or WP_003659972.1.
- S-Acetyldihydrolipoamide + CoA <=> Acetyl-CoA + dihydrolipoamide in the cytoplasm. pyruvate dehydrogenase (dihydrolipoamide) reversible (EC 2.3.1.12), encoded by E9G_RS05635.
- dihydrolipoamide + NAD+ => H+ + lipoamide + NADH in the cytoplasm. pyruvate dehydrogenase (dihydrolipoamide dehydrogenase) (EC 1.8.1.4), encoded by E9G_RS01750 or E9G_RS01050.
- GTP + Oxaloacetate => CO2 + GDP + Phosphoenolpyruvate in the cytoplasm. Phosphoenolpyruvate Carboxykinase (GTP) (EC 4.1.1.32), encoded by 857581.3.1320_21.peg.
- ATP + D-Tagatose 6-phosphate => ADP + H+ + D-Tagatose 1,6-biphosphate in the cytoplasm. Phosphofructokinase (EC 2.7.1.11), encoded by ispE.
- D-Glycerate 2-phosphate <=> 3-Phospho-D-glycerate in the cytoplasm. Phosphoglycerate Mutase (EC 5.4.2.1, 5.4.2.11, 5.4.2.12), encoded by 857581.3.1381_34.peg.
- D-Glucose 1-phosphate <=> D-Glucose 6-phosphate in the cytoplasm. Phosphoglucomutase (EC 5.4.2.2, 5.4.2.5, 5.4.2.8), no gene assigned.
- D-Glucose 6-phosphate <=> beta-D-glucose 6-phosphate in the cytoplasm. alpha-D-Glucose 6-phosphate ketol-isomerase (EC 5.3.1.9), encoded by E9G_RS08495 or WP_003660428.1.
- D-Glyceraldehyde + H2O + NAD+ <=> D-glycerate + 2 H+ + NADH in the cytoplasm. D-Glyceraldehyde:NAD+ Oxidoreductase Ec:1.2.1.3, encoded by E9G_RS03935 or WP_003659237.1 or E9G_RS03930.